A KEGG organism pathway
Organism: Pseudomonas syringae CC1557 (Prokaryotes > Bacteria > other Gammaproteobacteria > Pseudomonas) (part 7 of 9)
Genes are placed on KEGG's reference pathway by orthology. The organism may not use every step.

## Further reactions
  D-Ribose 1,5-bisphosphate <=> 5-Phospho-alpha-D-ribose 1-diphosphate. D-Ribose 1,5-bisphosphate + ATP <=> 5-Phospho-alpha-D-ribose 1-diphosphate + ADP (R06836, EC 2.7.4.23). Catalysed by ribose 1,5-bisphosphokinase: N018_10470.
  Pyruvate <=> Acetyl-CoA. Pyruvate + CoA + NAD+ <=> Acetyl-CoA + CO2 + NADH + H+ (R00209, EC 1.2.1.104). Catalysed by pyruvate dehydrogenase E1 component: aceE (N018_23505); dihydrolipoyl dehydrogenase: N018_09385; pyruvate dehydrogenase E2 component (dihydrolipoyllysine-residue acetyltransferase): N018_23510.
  Pyruvate <=> L-Cysteine. L-Cysteine + H2O <=> Hydrogen sulfide + Pyruvate + Ammonia (R00782, EC 4.4.1.13). Catalysed by cysteine-S-conjugate beta-lyase: N018_03480.
  L-Cystine <=> Thiocysteine. L-Cystine + H2O <=> Pyruvate + Ammonia + Thiocysteine (R02408, EC 4.4.1.13). Catalysed by cysteine-S-conjugate beta-lyase: N018_03480.
  D-Alanine <=> D-Alanyl-D-alanine. ATP + 2 D-Alanine <=> ADP + Orthophosphate + D-Alanyl-D-alanine (R01150, EC 6.3.2.4). Catalysed by D-alanine-D-alanine ligase: N018_04715, N018_05920.
  Pyruvate <=> Mercaptopyruvate. Mercaptopyruvate + Thioredoxin <=> Hydrogen sulfide + Pyruvate + Thioredoxin disulfide (R03105, EC 2.8.1.2). Catalysed by thiosulfate/3-mercaptopyruvate sulfurtransferase: N018_01685.
  D-Cysteine <=> Pyruvate. D-Cysteine + H2O <=> Hydrogen sulfide + Ammonia + Pyruvate (R01874, EC 4.4.1.15). Catalysed by D-cysteine desulfhydrase: N018_23970.
  Pyruvate <=> Acetate. Pyruvate + Ubiquinone + H2O <=> Acetate + Ubiquinol + CO2 (R03145, EC 1.2.5.1). Catalysed by pyruvate dehydrogenase (quinone): N018_10745.
  L-Cysteine + [Enzyme]-cysteine <=> [Enzyme]-S-sulfanylcysteine. [Enzyme]-cysteine + L-Cysteine <=> [Enzyme]-S-sulfanylcysteine + L-Alanine (R07460, EC 2.8.1.7). Catalysed by cysteine desulfurase: N018_16210, N018_19510, N018_24725.
  Phosphoenolpyruvate <=> Pyruvate. Nucleoside triphosphate + Pyruvate <=> NDP + Phosphoenolpyruvate (R02320, EC 2.7.1.40). Catalysed by pyruvate kinase: N018_04995.
  Oxaloacetate <=> L-Aspartate. L-Aspartate + H2O + Oxygen <=> Oxaloacetate + Ammonia + Hydrogen peroxide (R00357, EC 1.4.3.16). Catalysed by L-aspartate oxidase: N018_05700.
  2-Oxoglutarate <=> Succinyl-CoA. 2-Oxoglutarate + CoA + NAD+ <=> Succinyl-CoA + CO2 + NADH + H+ (R08549, EC 1.2.1.105). Catalysed by 2-oxoglutarate dehydrogenase E1 component: N018_09375; dihydrolipoyl dehydrogenase: N018_09385; 2-oxoglutarate dehydrogenase E2 component (dihydrolipoamide succinyltransferase): N018_09380.
  D-Glutamate <=> D-Glutamine. D-Glutamine + H2O <=> D-Glutamate + Ammonia (R01579, EC 3.5.1.2). Catalysed by glutaminase: N018_10655.
  5'-Methylthioadenosine <=> 5'-S-Methyl-5'-thioinosine. 5'-Methylthioadenosine + H2O <=> 5'-S-Methyl-5'-thioinosine + Ammonia (R09660, EC 3.5.4.31). Catalysed by 5-methylthioadenosine/S-adenosylhomocysteine deaminase: N018_07175.
  5'-S-Methyl-5'-thioinosine <=> S-Methyl-5-thio-D-ribose 1-phosphate. 5'-S-Methyl-5'-thioinosine + Orthophosphate <=> Hypoxanthine + S-Methyl-5-thio-D-ribose 1-phosphate (R09668, EC 2.4.2.44). Catalysed by 5'-methylthioinosine phosphorylase: N018_16460.
  2-Hydroxy-6-oxoocta-2,4,7-trienoate <=> 3-Vinylcatechol. 3-Vinylcatechol + Oxygen <=> 2-Hydroxy-6-oxoocta-2,4,7-trienoate (R05404, EC 1.13.11.2). Catalysed by catechol 2,3-dioxygenase: N018_13895.
  2-Methylpropanoyl-CoA <=> 2-Methylprop-2-enoyl-CoA. 2-Methylpropanoyl-CoA + Acceptor <=> 2-Methylprop-2-enoyl-CoA + Reduced acceptor (R02661, EC 1.3.8.7). Catalysed by acyl-CoA dehydrogenase: N018_14900.
  2-Methylprop-2-enoyl-CoA <=> (S)-3-Hydroxyisobutyryl-CoA. 2-Methylprop-2-enoyl-CoA + H2O <=> (S)-3-Hydroxyisobutyryl-CoA (R04224, EC 4.2.1.17). Catalysed by enoyl-CoA hydratase: N018_08745, N018_11390, N018_15030; 3-hydroxyacyl-CoA dehydrogenase / enoyl-CoA hydratase / 3-hydroxybutyryl-CoA epimerase / enoyl-CoA isomerase: fadB.
  (S)-3-Hydroxyisobutyrate <=> (S)-Methylmalonate semialdehyde. (S)-3-Hydroxyisobutyrate + NAD+ <=> (S)-Methylmalonate semialdehyde + NADH + H+ (R05066, EC 1.1.1.31). Catalysed by 3-hydroxyisobutyrate dehydrogenase: N018_03885, N018_07860.
  (S)-Methylmalonate semialdehyde <=> Propanoyl-CoA. (S)-Methylmalonate semialdehyde + CoA + NAD+ <=> Propanoyl-CoA + CO2 + NADH + H+ (R00935, EC 1.2.1.27). Catalysed by malonate-semialdehyde dehydrogenase (acetylating) / methylmalonate-semialdehyde dehydrogenase: N018_03800, N018_03880, N018_16415.
  (S)-Methylmalonate semialdehyde <=> Methylmalonate. (S)-Methylmalonate semialdehyde + NAD+ + H2O <=> Methylmalonate + NADH + H+ (R03869, EC 1.2.1.3). Catalysed by aldehyde dehydrogenase (NAD+): N018_07865, N018_07915, N018_17140.
  (S)-Methylmalonate semialdehyde <=> L-3-Aminoisobutanoate. L-Alanine + (S)-Methylmalonate semialdehyde <=> Pyruvate + L-3-Aminoisobutanoate (R04187, EC 2.6.1.18). Catalysed by beta-alanine--pyruvate transaminase: N018_03795.
  (S)-Methylmalonate semialdehyde <=> L-3-Aminoisobutanoate. L-3-Aminoisobutanoate + 2-Oxoglutarate <=> (S)-Methylmalonate semialdehyde + L-Glutamate (R04188, EC 2.6.1.22). Catalysed by 4-aminobutyrate aminotransferase / (S)-3-amino-2-methylpropionate transaminase / 5-aminovalerate transaminase: N018_07910, N018_24790.
  D-Phenylalanine <=> Phenylpyruvate. D-Phenylalanine + H2O + Quinone <=> Phenylpyruvate + Ammonia + Hydroquinone (R01374, EC 1.4.5.1). Catalysed by D-amino-acid dehydrogenase: N018_00440.
  Phenylpyruvate <=> 2-Hydroxyphenylacetate. Phenylpyruvate + Oxygen <=> 2-Hydroxyphenylacetate + CO2 (R01372, EC 1.13.11.27). Catalysed by 4-hydroxyphenylpyruvate dioxygenase: N018_09980, N018_16705.
  2-Phenylacetamide <=> Phenylacetic acid. 2-Phenylacetamide + H2O <=> Phenylacetic acid + Ammonia (R02540, EC 3.5.1.4). Catalysed by amidase: N018_10480, N018_22200.
  Phenylacetic acid <=> Phenylacetaldehyde. Phenylacetaldehyde + NAD+ + H2O <=> Phenylacetic acid + NADH + H+ (R02536, EC 1.2.1.39). Catalysed by phenylacetaldehyde dehydrogenase: N018_13965.
  L-Phenylalanine <=> N-Acetyl-L-phenylalanine. Acetyl-CoA + L-Phenylalanine <=> CoA + N-Acetyl-L-phenylalanine (R00693, EC 2.3.1.53). Catalysed by L-phenylalanine/L-methionine N-acetyltransferase: N018_15635.
  L-Phenylalanine <=> 2-Phenylacetamide. L-Phenylalanine + Oxygen <=> 2-Phenylacetamide + CO2 (R00698, EC 1.11.1.21). Catalysed by catalase-peroxidase: N018_04115.
  L-Phenylalanine <=> L-Tyrosine. Tetrahydrobiopterin + L-Phenylalanine + Oxygen <=> Dihydrobiopterin + L-Tyrosine + H2O (R01795, EC 1.14.16.1). Catalysed by phenylalanine-4-hydroxylase: phhA (N018_07545).
  4-Hydroxyphenylacetaldehyde <=> 4-Hydroxyphenylacetate. 4-Hydroxyphenylacetaldehyde + NAD+ + H2O <=> 4-Hydroxyphenylacetate + NADH + H+ (R02695, EC 1.2.1.39). Catalysed by phenylacetaldehyde dehydrogenase: N018_13965.
  Mandelonitrile <=> Prunasin. Prunasin + H2O <=> Mandelonitrile + D-Glucose (R02558, EC 3.2.1.21). Catalysed by beta-glucosidase: N018_05185, N018_11360, N018_15835, N018_17370.
  Prunasin <=> Amygdalin. Prunasin + D-Glucose <=> Amygdalin + H2O (R02985, EC 3.2.1.21). Catalysed by beta-glucosidase: N018_05185, N018_11360, N018_15835, N018_17370.
  Quercetin <=> Isoquercitrin. Isoquercitrin + H2O <=> Quercetin + beta-D-Glucose (R13065, EC 3.2.1.21). Catalysed by beta-glucosidase: N018_05185, N018_11360, N018_15835, N018_17370.
  Feruloyl-CoA <=> 4-Hydroxy-3-methoxyphenyl-beta-hydroxypropanoyl-CoA. Feruloyl-CoA + H2O <=> 4-Hydroxy-3-methoxyphenyl-beta-hydroxypropanoyl-CoA (R05772, EC 4.1.2.61). Catalysed by feruloyl-CoA hydratase/lyase: N018_13590.
  4-Hydroxy-3-methoxyphenyl-beta-hydroxypropanoyl-CoA <=> 4-Hydroxy-3-methoxy-benzaldehyde. 4-Hydroxy-3-methoxyphenyl-beta-hydroxypropanoyl-CoA <=> 4-Hydroxy-3-methoxy-benzaldehyde + Acetyl-CoA (R05773, EC 4.1.2.61). Catalysed by feruloyl-CoA hydratase/lyase: N018_13590.
  4-Hydroxy-3-methoxy-benzaldehyde <=> Vanillate. 4-Hydroxy-3-methoxy-benzaldehyde + NAD+ + H2O <=> Vanillate + NADH + H+ (R05699, EC 1.2.1.67). Catalysed by vanillin dehydrogenase: N018_13605.
  Ferulate <=> Feruloyl-CoA. Ferulate + CoA + ATP <=> Feruloyl-CoA + Products of ATP breakdown (R05744, EC 6.2.1.34). Catalysed by trans-feruloyl-CoA synthase: N018_13610.
  4-Coumaryl alcohol <=> p-Hydroxyphenyl lignin (R04007, EC 1.11.1.21). Catalysed by catalase-peroxidase: N018_04115.
  Coniferyl alcohol <=> Guaiacyl lignin (R02596, EC 1.11.1.21). Catalysed by catalase-peroxidase: N018_04115.
  Sinapyl alcohol <=> Syringyl lignin (R03919, EC 1.11.1.21). Catalysed by catalase-peroxidase: N018_04115.
  Itaconate <=> Itaconyl-CoA. ATP + Itaconate + CoA <=> ADP + Orthophosphate + Itaconyl-CoA (R02404, EC 6.2.1.5). Catalysed by succinyl-CoA synthetase alpha subunit: N018_09395; succinyl-CoA synthetase beta subunit: sucC.
  2-Deoxy-5-keto-D-gluconic acid 6-phosphate <=> 2-Deoxy-5-keto-D-gluconic acid. 2-Deoxy-5-keto-D-gluconic acid + ATP <=> 2-Deoxy-5-keto-D-gluconic acid 6-phosphate + ADP (R05661, EC 2.7.1.92). Catalysed by 5-dehydro-2-deoxygluconokinase: N018_16430.
  GTP <=> GMP. GTP + H2O <=> GMP + Diphosphate (R00426, EC 3.6.1.9). Catalysed by nucleoside triphosphate diphosphatase: N018_06940.
  GTP <=> Guanosine 3'-diphosphate 5'-triphosphate. ATP + GTP <=> AMP + Guanosine 3'-diphosphate 5'-triphosphate (R00429, EC 2.7.6.5). Catalysed by GTP pyrophosphokinase: N018_06935; GTP diphosphokinase / guanosine-3',5'-bis(diphosphate) 3'-diphosphatase: N018_00570; GTP pyrophosphokinase: N018_24600.
  Guanosine 3'-diphosphate 5'-triphosphate <=> Guanosine 3',5'-bis(diphosphate). Guanosine 3'-diphosphate 5'-triphosphate + H2O <=> Guanosine 3',5'-bis(diphosphate) + Orthophosphate (R03409, EC 3.6.1.11, 3.6.1.40). Catalysed by exopolyphosphatase / guanosine-5'-triphosphate,3'-diphosphate pyrophosphatase: N018_24245.
  Guanosine 3',5'-bis(diphosphate) <=> GDP. Guanosine 3',5'-bis(diphosphate) + H2O <=> GDP + Diphosphate (R00336, EC 3.1.7.2). Catalysed by GTP diphosphokinase / guanosine-3',5'-bis(diphosphate) 3'-diphosphatase: N018_00570.
  GDP <=> GTP. GTP + Pyruvate <=> GDP + Phosphoenolpyruvate (R00430, EC 2.7.1.40). Catalysed by pyruvate kinase: N018_04995.
  GTP <=> 3',5'-Cyclic GMP. GTP <=> 3',5'-Cyclic GMP + Diphosphate (R00434, EC 4.6.1.1). Catalysed by adenylate cyclase, class 1: N018_00775.
  Guanine <=> GMP. GMP + Diphosphate <=> Guanine + 5-Phospho-alpha-D-ribose 1-diphosphate (R01229, EC 2.4.2.22, 2.4.2.8). Catalysed by hypoxanthine phosphoribosyltransferase: N018_20800; xanthine phosphoribosyltransferase: N018_00390.
  Xanthine <=> Xanthosine 5'-phosphate. Xanthosine 5'-phosphate + Diphosphate <=> Xanthine + 5-Phospho-alpha-D-ribose 1-diphosphate (R02142, EC 2.4.2.22, 2.4.2.8). Catalysed by hypoxanthine phosphoribosyltransferase: N018_20800; xanthine phosphoribosyltransferase: N018_00390.
  Xanthosine 5'-phosphate <=> Xanthosine. Xanthosine 5'-phosphate + H2O <=> Xanthosine + Orthophosphate (R02719, EC 3.1.3.5). Catalysed by 5'-nucleotidase: N018_09645; 5'/3'-nucleotidase: N018_18850.
  Xanthosine <=> Xanthine. Xanthosine + Orthophosphate <=> Xanthine + alpha-D-Ribose 1-phosphate (R02297, EC 2.4.2.1). Catalysed by purine/pyrimidine-nucleoside phosphorylase: N018_08530.
  dGTP <=> dGMP. dGTP + H2O <=> dGMP + Diphosphate (R01855, EC 3.6.1.-). Catalysed by XTP/dITP diphosphohydrolase: N018_23755.
  dGTP <=> Deoxyguanosine. dGTP + H2O <=> Deoxyguanosine + Triphosphate (R01856, EC 3.1.5.1). Catalysed by dGTPase: N018_09900.
  Deoxyguanosine <=> dGMP. dGMP + H2O <=> Deoxyguanosine + Orthophosphate (R01968, EC 3.1.3.5). Catalysed by 5'-nucleotidase: N018_09645; 5'/3'-nucleotidase: N018_18850.
  Dihydrofolate <=> Folate. Dihydrofolate + NAD+ <=> Folate + NADH + H+ (R02235, EC 1.5.1.3). Catalysed by dihydrofolate reductase: N018_01770.
  Folate <=> Tetrahydrofolate. Tetrahydrofolate + 2 NAD+ <=> Folate + 2 NADH + 2 H+ (R00937, EC 1.5.1.3). Catalysed by dihydrofolate reductase: N018_01770.
  Tetrahydrofolate <=> 10-Formyltetrahydrofolate. 10-Formyltetrahydrofolate + H2O <=> Formate + Tetrahydrofolate (R00944, EC 3.5.1.10). Catalysed by formyltetrahydrofolate deformylase: N018_01845, N018_05055, N018_10325.
  Folinic acid <=> 5,10-Methenyltetrahydrofolate. ATP + Folinic acid + H+ <=> ADP + Orthophosphate + 5,10-Methenyltetrahydrofolate (R02301, EC 6.3.3.2). Catalysed by 5-formyltetrahydrofolate cyclo-ligase: N018_24130.
  Tetrahydrofolate <=> 10-Formyltetrahydrofolate. L-Methionyl-tRNA + 10-Formyltetrahydrofolate <=> Tetrahydrofolate + N-Formylmethionyl-tRNA (R03940, EC 2.1.2.9). Catalysed by methionyl-tRNA formyltransferase: N018_00075.
  Tetrahydrofolate <=> 5,10-Methenyltetrahydrofolate. 5'-Phosphoribosylglycinamide + 5,10-Methenyltetrahydrofolate + H2O <=> 5'-Phosphoribosyl-N-formylglycinamide + Tetrahydrofolate (R04326, EC 2.1.2.2). Catalysed by phosphoribosylglycinamide formyltransferase 1: purN.
  Folate <=> Tetrahydrofolate. Tetrahydrofolate + 2 NADP+ <=> Folate + 2 NADPH + 2 H+ (R00940, EC 1.5.1.3). Catalysed by dihydrofolate reductase: N018_01770.
  Dihydrofolate <=> Folate. Dihydrofolate + NADP+ <=> Folate + NADPH + H+ (R02236, EC 1.5.1.3). Catalysed by dihydrofolate reductase: N018_01770.
  Thiosulfate <=> Sulfite. Thiosulfate + Cyanide ion <=> Sulfite + Thiocyanate (R01931, EC 2.8.1.1). Catalysed by thiosulfate/3-mercaptopyruvate sulfurtransferase: N018_01685; thiosulfate sulfurtransferase: glpE (N018_02590); thiosulfate sulfurtransferase: N018_08730.
  P1,P4-Bis(5'-adenosyl)tetraphosphate <=> ADP. P1,P4-Bis(5'-adenosyl)tetraphosphate + H2O <=> 2 ADP (R00125, EC 3.6.1.41). Catalysed by bis(5'-nucleosyl)-tetraphosphatase (symmetrical): N018_02595.
  AMP <=> Adenine. AMP + H2O <=> Adenine + D-Ribose 5-phosphate (R00182, EC 3.2.2.4). Catalysed by AMP nucleosidase: N018_22490; pyrimidine/purine-5'-nucleotide nucleosidase: N018_07990.
  Adenosine <=> Adenine. Adenosine + Orthophosphate <=> Adenine + alpha-D-Ribose 1-phosphate (R01561, EC 2.4.2.1). Catalysed by purine-nucleoside/S-methyl-5'-thioadenosine phosphorylase / adenosine deaminase: N018_21985; purine/pyrimidine-nucleoside phosphorylase: N018_08530.
  AMP <=> Adenine. AMP + Diphosphate <=> Adenine + 5-Phospho-alpha-D-ribose 1-diphosphate (R00190, EC 2.4.2.7). Catalysed by adenine phosphoribosyltransferase: N018_08395.
  ATP <=> AMP. ATP + H2O <=> AMP + Diphosphate (R00087, EC 3.6.1.9). Catalysed by nucleoside triphosphate diphosphatase: N018_06940.
  ATP <=> 3',5'-Cyclic AMP. ATP <=> 3',5'-Cyclic AMP + Diphosphate (R00089, EC 4.6.1.1). Catalysed by adenylate cyclase, class 1: N018_00775.
  3',5'-Cyclic AMP <=> AMP. 3',5'-Cyclic AMP + H2O <=> AMP (R00191, EC 3.1.4.53). Catalysed by 3',5'-cyclic-AMP phosphodiesterase: N018_02350, N018_23345.
  dATP <=> dADP. dATP + Pyruvate <=> dADP + Phosphoenolpyruvate (R01138, EC 2.7.1.40). Catalysed by pyruvate kinase: N018_04995.
  dADP <=> dAMP. ATP + dAMP <=> ADP + dADP (R01547, EC 2.7.4.3). Catalysed by adenylate kinase: N018_19100.
  dAMP <=> Deoxyadenosine. dAMP + H2O <=> Deoxyadenosine + Orthophosphate (R02088, EC 3.1.3.5). Catalysed by 5'-nucleotidase: N018_09645; 5'/3'-nucleotidase: N018_18850.
  Dimethyl sulfone <=> Methanesulfonic acid. Dimethyl sulfone + 2 Reduced FMN + 2 Oxygen <=> Methanesulfonic acid + Formaldehyde + 2 FMN + 2 H2O (R10203, EC 1.14.14.35). Catalysed by dimethylsulfone monooxygenase: N018_10590.
  Methanesulfonic acid <=> Sulfite. Methanesulfonic acid + Reduced FMN + Oxygen <=> FMN + Sulfite + H2O + Formaldehyde (R10206, EC 1.14.14.34, 1.14.14.5). Catalysed by FMN reductase: N018_16215; alkanesulfonate monooxygenase: N018_07430, N018_16290.
  L-Methionine <=> L-Methionine S-oxide. L-Methionine + Thioredoxin disulfide + H2O <=> L-Methionine S-oxide + Thioredoxin (R02025, EC 1.8.4.14). Catalysed by L-methionine (R)-S-oxide reductase: N018_07365.
  Cob(I)yrinate a,c diamide <=> Adenosyl cobyrinate a,c diamide. Cob(I)yrinate a,c diamide + ATP <=> Adenosyl cobyrinate a,c diamide + Triphosphate (R05220, EC 2.5.1.17). Catalysed by cob(I)alamin adenosyltransferase: N018_04770; cob(I)alamin adenosyltransferase: N018_07005.
  1-(5'-Phosphoribosyl)-5-amino-4-imidazolecarboxamide <=> 5-Amino-4-imidazolecarboxyamide. 1-(5'-Phosphoribosyl)-5-amino-4-imidazolecarboxamide + Diphosphate <=> 5-Amino-4-imidazolecarboxyamide + 5-Phospho-alpha-D-ribose 1-diphosphate (R04378, EC 2.4.2.7). Catalysed by adenine phosphoribosyltransferase: N018_08395.
  Hypoxanthine <=> Adenine. Adenine + H2O <=> Hypoxanthine + Ammonia (R01244, EC 3.5.4.2). Catalysed by adenine deaminase: N018_03710.
  IMP <=> Hypoxanthine. IMP + Diphosphate <=> Hypoxanthine + 5-Phospho-alpha-D-ribose 1-diphosphate (R01132, EC 2.4.2.8). Catalysed by hypoxanthine phosphoribosyltransferase: N018_20800.
  Dimethylallyl diphosphate <=> tRNA containing 6-isopentenyladenosine. Dimethylallyl diphosphate + tRNA adenine <=> Diphosphate + tRNA containing 6-isopentenyladenosine (R01122, EC 2.5.1.75). Catalysed by tRNA dimethylallyltransferase: miaA (N018_23235).
  3-Methyl-2-oxobutanoic acid <=> L-Valine. L-Valine + Pyruvate <=> 3-Methyl-2-oxobutanoic acid + L-Alanine (R01215, EC 2.6.1.66). Catalysed by alanine-synthesizing transaminase: N018_07340.
  alpha-D-Glucose <=> D-Fructose (R00878, EC 5.3.1.5). Catalysed by xylose isomerase: N018_12785.
  D-Fructose <=> D-Fructose 6-phosphate. ATP + D-Fructose <=> ADP + D-Fructose 6-phosphate (R00760, EC 2.7.1.4). Catalysed by fructokinase: N018_15125.
  D-Fructose 1-phosphate <=> Glycerone phosphate. D-Fructose 1-phosphate <=> Glycerone phosphate + D-Glyceraldehyde (R02568, EC 4.1.2.13). Catalysed by fructose-bisphosphate aldolase, class II: N018_01535.
  D-Fructose 1-phosphate <=> D-Fructose 1,6-bisphosphate. ATP + D-Fructose 1-phosphate <=> ADP + D-Fructose 1,6-bisphosphate (R13203, EC 2.7.1.56). Catalysed by 1-phosphofructokinase: N018_21580.
  D-Fructose <=> D-Fructose 1-phosphate. Protein N(pi)-phospho-L-histidine + D-Fructose <=> Protein histidine + D-Fructose 1-phosphate (R03232, EC 2.7.1.202). Catalysed by fructose PTS system EIIBC or EIIC component: N018_21575.
  alpha-D-Glucose <=> beta-D-Glucose (R01602, EC 5.1.3.3). Catalysed by aldose 1-epimerase: N018_15545, N018_21175.
  beta-D-Glucose <=> beta-D-Glucose 6-phosphate. ATP + beta-D-Glucose <=> ADP + beta-D-Glucose 6-phosphate (R01600, EC 2.7.1.2). Catalysed by glucokinase: N018_20100.
  CTP <=> CMP. CTP + H2O <=> CMP + Diphosphate (R00515, EC 3.6.1.9, 3.6.1.-). Catalysed by nucleoside triphosphate diphosphatase: N018_06940; nucleoside triphosphate pyrophosphatase: N018_04415.
  CMP <=> Cytosine. CMP + H2O <=> Cytosine + D-Ribose 5-phosphate (R00510, EC 3.2.2.10). Catalysed by pyrimidine/purine-5'-nucleotide nucleosidase: N018_07990.
  CMP <=> Cytidine. CMP + H2O <=> Cytidine + Orthophosphate (R00511, EC 3.1.3.5). Catalysed by 5'-nucleotidase: N018_09645; 5'/3'-nucleotidase: N018_18850.
  Uracil <=> Cytosine. Cytosine + H2O <=> Uracil + Ammonia (R00974, EC 3.5.4.1). Catalysed by cytosine/creatinine deaminase: N018_06580.
  Cytidine <=> Cytosine. Cytidine + Orthophosphate <=> Cytosine + alpha-D-Ribose 1-phosphate (R02296, EC 2.4.2.2). Catalysed by purine/pyrimidine-nucleoside phosphorylase: N018_08530.
  CDP <=> CMP. ATP + CMP <=> ADP + CDP (R00512, EC 2.7.4.25). Catalysed by CMP/dCMP kinase: N018_07205.
  dCTP <=> dUTP. dCTP + H2O <=> dUTP + Ammonia (R02325, EC 3.5.4.13). Catalysed by dCTP deaminase: N018_06105.
  dUDP <=> dUMP. ATP + dUMP <=> ADP + dUDP (R02098, EC 2.7.4.9). Catalysed by dTMP kinase: tmk.
  D-Serine <=> Pyruvate. D-Serine <=> Pyruvate + Ammonia (R00221, EC 4.3.1.18). Catalysed by D-serine dehydratase: N018_14730.
  L-Serine <=> Dehydroalanine. L-Serine <=> Dehydroalanine + H2O (R00590, EC 4.3.1.17). Catalysed by L-serine dehydratase: N018_07890.
  L-Serine <=> 5,10-Methylenetetrahydromethanopterin. L-Serine + 5,6,7,8-Tetrahydromethanopterin <=> 5,10-Methylenetetrahydromethanopterin + Glycine + H2O (R09099, EC 2.1.2.1). Catalysed by glycine hydroxymethyltransferase: glyA.
  N-Acetyl-D-glucosamine <=> N-Acetyl-alpha-D-glucosamine 1-phosphate. N-Acetyl-D-glucosamine + ATP <=> N-Acetyl-alpha-D-glucosamine 1-phosphate + ADP (R08968, EC 2.7.1.162, 2.7.1.-). Catalysed by N-acetylmuramate 1-kinase: N018_02625.
  Chitobiose <=> N-Acetyl-D-glucosamine. Chitobiose + H2O <=> 2 N-Acetyl-D-glucosamine (R00022, EC 3.2.1.52). Catalysed by beta-N-acetylhexosaminidase: N018_16465.
  Uroporphyrinogen I <=> Coproporphyrinogen I. Uroporphyrinogen I <=> Coproporphyrinogen I + 4 CO2 (R04972, EC 4.1.1.37). Catalysed by uroporphyrinogen decarboxylase: hemE.
  Protoporphyrin <=> Magnesium protoporphyrin. ATP + Protoporphyrin + Magnesium cation + H2O <=> ADP + Orthophosphate + Magnesium protoporphyrin + 2 H+ (R03877, EC 6.6.1.1). Catalysed by magnesium chelatase subunit I: N018_11480.
  Heme <=> Heme O. Heme + H2O + trans,trans-Farnesyl diphosphate <=> Heme O + Diphosphate (R07411, EC 2.5.1.141). Catalysed by heme o synthase: N018_19925.
  Hydroxyproline <=> L-1-Pyrroline-3-hydroxy-5-carboxylate. Hydroxyproline + NAD+ <=> L-1-Pyrroline-3-hydroxy-5-carboxylate + NADH + H+ (R03291, EC 1.5.1.2). Catalysed by pyrroline-5-carboxylate reductase: N018_23735.
  Hydroxyproline <=> L-1-Pyrroline-3-hydroxy-5-carboxylate. Hydroxyproline + NADP+ <=> L-1-Pyrroline-3-hydroxy-5-carboxylate + NADPH + H+ (R03293, EC 1.5.1.2). Catalysed by pyrroline-5-carboxylate reductase: N018_23735.
  alpha-D-Ribose 1-phosphate <=> D-Ribose 5-phosphate (R01057, EC 5.4.2.2). Catalysed by phosphoglucomutase: N018_11960; phosphomannomutase / phosphoglucomutase: N018_00520.
  UMP <=> UTP. UTP + H2O <=> UMP + Diphosphate (R00662, EC 3.6.1.9, 3.6.1.-). Catalysed by nucleoside triphosphate diphosphatase: N018_06940; nucleoside triphosphate pyrophosphatase: N018_04415; UTP pyrophosphatase: N018_23545.
  UMP <=> Uridine. UMP + H2O <=> Uridine + Orthophosphate (R00963, EC 3.1.3.5). Catalysed by 5'-nucleotidase: N018_09645; 5'/3'-nucleotidase: N018_18850.
  UMP <=> Uracil. UMP + Diphosphate <=> Uracil + 5-Phospho-alpha-D-ribose 1-diphosphate (R00966, EC 2.4.2.9). Catalysed by uracil phosphoribosyltransferase: upp (N018_20805); pyrimidine operon attenuation protein / uracil phosphoribosyltransferase: N018_23700.
  UMP <=> Uracil. UMP + H2O <=> Uracil + D-Ribose 5-phosphate (R12955, EC 3.2.2.10). Catalysed by pyrimidine/purine-5'-nucleotide nucleosidase: N018_07990.
  Riboflavin <=> FMN. FMN + H2O <=> Riboflavin + Orthophosphate (R00548, EC 3.1.3.102). Catalysed by FMN hydrolase / 5-amino-6-(5-phospho-D-ribitylamino)uracil phosphatase: N018_00730.
  Thiamin diphosphate <=> Thiamin monophosphate. Thiamin diphosphate + H2O <=> Thiamin monophosphate + Orthophosphate (R00615, EC 3.6.1.-). Catalysed by ribosome biogenesis GTPase / thiamine phosphate phosphatase: N018_23275.
  Thiamin diphosphate <=> Thiamin triphosphate. Thiamin diphosphate + ADP <=> Thiamin triphosphate + AMP (R11319, EC 2.7.4.3). Catalysed by adenylate kinase: N018_19100.
  Inositol 1-phosphate <=> myo-Inositol. Inositol 1-phosphate + H2O <=> myo-Inositol + Orthophosphate (R01185, EC 3.1.3.25). Catalysed by myo-inositol-1(or 4)-monophosphatase: N018_03190, N018_19530.
  myo-Inositol <=> 2,4,6/3,5-Pentahydroxycyclohexanone. myo-Inositol + NAD+ <=> 2,4,6/3,5-Pentahydroxycyclohexanone + NADH + H+ (R01183, EC 1.1.1.18). Catalysed by myo-inositol 2-dehydrogenase / D-chiro-inositol 1-dehydrogenase: N018_16400.
  2,4,6/3,5-Pentahydroxycyclohexanone <=> 3D-3,5/4-Trihydroxycyclohexane-1,2-dione. 2,4,6/3,5-Pentahydroxycyclohexanone <=> 3D-3,5/4-Trihydroxycyclohexane-1,2-dione + H2O (R02782, EC 4.2.1.44). Catalysed by inosose dehydratase: N018_16425.
  3D-3,5/4-Trihydroxycyclohexane-1,2-dione <=> 5-Deoxy-D-glucuronate. 3D-3,5/4-Trihydroxycyclohexane-1,2-dione + H2O <=> 5-Deoxy-D-glucuronate (R08603, EC 3.7.1.22). Catalysed by 3D-(3,5/4)-trihydroxycyclohexane-1,2-dione acylhydrolase (decyclizing): N018_16405.
  5-Deoxy-D-glucuronate <=> 2-Deoxy-5-keto-D-gluconic acid (R08503, EC 5.3.1.30). Catalysed by 5-deoxy-glucuronate isomerase: N018_16420.
  Menaquinone <=> Menaquinol. Menaquinone + H+ + NADH <=> Menaquinol + NAD+ (R02964, EC 1.6.5.2). Catalysed by NAD(P)H dehydrogenase (quinone): N018_03835, N018_07110; NAD(P)H dehydrogenase (quinone): N018_06895; NAD(P)H dehydrogenase (quinone): N018_10730.
  4-Hydroxybenzoate <=> 4-Hydroxybenzaldehyde. 4-Hydroxybenzaldehyde + NAD+ + H2O <=> 4-Hydroxybenzoate + NADH + H+ (R01293, EC 1.2.1.28). Catalysed by benzaldehyde dehydrogenase (NAD): N018_13560.
  4-Hydroxybenzoate <=> 3,4-Dihydroxybenzoate. 4-Hydroxybenzoate + Oxygen + NADPH + H+ <=> 3,4-Dihydroxybenzoate + NADP+ + H2O (R01298, EC 1.14.13.2). Catalysed by p-hydroxybenzoate 3-monooxygenase: N018_07980.
  2-Polyprenyl-6-methoxyphenol <=> 2-Polyprenyl-6-methoxy-1,4-benzoquinone. 2-Polyprenyl-6-methoxyphenol + Oxygen <=> 2-Polyprenyl-6-methoxy-1,4-benzoquinone + H2O (R08773, EC 1.14.13.-). Catalysed by 2-octaprenyl-6-methoxyphenol hydroxylase: N018_24105.
  2-Polyprenyl-6-methoxy-1,4-benzoquinone <=> 2-Polyprenyl-3-methyl-6-methoxy-1,4-benzoquinone. 2-Polyprenyl-6-methoxy-1,4-benzoquinone + S-Adenosyl-L-methionine <=> 2-Polyprenyl-3-methyl-6-methoxy-1,4-benzoquinone + S-Adenosyl-L-homocysteine (R08774). Catalysed by demethylmenaquinone methyltransferase / 2-methoxy-6-polyprenyl-1,4-benzoquinol methylase: ubiE.
  2-Polyprenyl-3-methyl-6-methoxy-1,4-benzoquinone <=> 2-Polyprenyl-3-methyl-5-hydroxy-6-methoxy-1,4-benzoquinone. 2-Polyprenyl-3-methyl-6-methoxy-1,4-benzoquinone + Reduced acceptor + Oxygen <=> 2-Polyprenyl-3-methyl-5-hydroxy-6-methoxy-1,4-benzoquinone + Acceptor + H2O (R08775, EC 1.14.13.-). Catalysed by 3-demethoxyubiquinol 3-hydroxylase: N018_02855.
  Links Ubiquinol and Ubiquinone. 2 Ubiquinol + Oxygen + 4 H+ <=> 2 Ubiquinone + 2 H2O + 4 H+ (R11325, EC 7.1.1.7). Catalysed by cytochrome bd ubiquinol oxidase subunit I: N018_22290; cytochrome bd ubiquinol oxidase subunit II: N018_22285.
  Links Ubiquinol and Ubiquinone. 2 Ubiquinol + Oxygen + 8 H+ <=> 2 Ubiquinone + 2 H2O + 8 H+ (R11335, EC 7.1.1.3). Catalysed by cytochrome o ubiquinol oxidase subunit II: N018_19945; cytochrome o ubiquinol oxidase subunit I: N018_19940.
  meso-2,6-Diaminoheptanedioate <=> UDP-N-acetylmuramoyl-L-alanyl-gamma-D-glutamyl-meso-2,6-diaminopimelate. ATP + UDP-N-acetylmuramoyl-L-alanyl-D-glutamate + meso-2,6-Diaminoheptanedioate <=> ADP + Orthophosphate + UDP-N-acetylmuramoyl-L-alanyl-gamma-D-glutamyl-meso-2,6-diaminopimelate (R02788, EC 6.3.2.13). Catalysed by UDP-N-acetylmuramoyl-L-alanyl-D-glutamate--2,6-diaminopimelate ligase: N018_04680.
  UDP-N-acetylmuramoyl-L-alanyl-gamma-D-glutamyl-meso-2,6-diaminopimelate <=> UDP-N-acetylmuramoyl-L-alanyl-D-glutamyl-6-carboxy-L-lysyl-D-alanyl-D-alanine. ATP + UDP-N-acetylmuramoyl-L-alanyl-gamma-D-glutamyl-meso-2,6-diaminopimelate + D-Alanyl-D-alanine <=> ADP + Orthophosphate + UDP-N-acetylmuramoyl-L-alanyl-D-glutamyl-6-carboxy-L-lysyl-D-alanyl-D-alanine (R04617, EC 6.3.2.10). Catalysed by UDP-N-acetylmuramoyl-tripeptide--D-alanyl-D-alanine ligase: N018_04685.
  UDP-N-acetylmuramoyl-L-alanyl-D-glutamyl-6-carboxy-L-lysyl-D-alanyl-D-alanine <=> Undecaprenyl-diphospho-N-acetylmuramoyl-L-alanyl-D-glutamyl-meso-2,6-diaminopimeloyl-D-alanyl-D-alanine. UDP-N-acetylmuramoyl-L-alanyl-D-glutamyl-6-carboxy-L-lysyl-D-alanyl-D-alanine + di-trans,poly-cis-Undecaprenyl phosphate <=> UMP + Undecaprenyl-diphospho-N-acetylmuramoyl-L-alanyl-D-glutamyl-meso-2,6-diaminopimeloyl-D-alanyl-D-alanine (R05630, EC 2.7.8.13). Catalysed by phospho-N-acetylmuramoyl-pentapeptide-transferase: mraY (N018_04690).
  Undecaprenyl-diphospho-N-acetylmuramoyl-L-alanyl-D-glutamyl-meso-2,6-diaminopimeloyl-D-alanyl-D-alanine <=> Undecaprenyl-diphospho-N-acetylmuramoyl-(N-acetylglucosamine)-L-alanyl-D-glutamyl-meso-2,6-diaminopimeloyl-D-alanyl-D-alanine. Undecaprenyl-diphospho-N-acetylmuramoyl-L-alanyl-D-glutamyl-meso-2,6-diaminopimeloyl-D-alanyl-D-alanine + UDP-N-acetyl-alpha-D-glucosamine <=> Undecaprenyl-diphospho-N-acetylmuramoyl-(N-acetylglucosamine)-L-alanyl-D-glutamyl-meso-2,6-diaminopimeloyl-D-alanyl-D-alanine + UDP (R05032, EC 2.4.1.227). Catalysed by UDP-N-acetylglucosamine--N-acetylmuramyl-(pentapeptide) pyrophosphoryl-undecaprenol N-acetylglucosamine transferase: N018_04705.
  UDP-glucose <=> D-Glucose 1-phosphate. UDP-glucose + H2O <=> UMP + D-Glucose 1-phosphate (R00287, EC 3.6.1.9). Catalysed by nucleoside triphosphate diphosphatase: N018_06940.
  Sucrose <=> D-Glucose + D-Fructose. Sucrose + H2O <=> D-Fructose + D-Glucose (R00801, EC 3.2.1.26). Catalysed by beta-fructofuranosidase: N018_21880.
  D-Glucose <=> Sucrose. D-Glucose + Levan <=> Sucrose + Levan (R05140, EC 2.4.1.10). Catalysed by levansucrase: N018_09840, N018_21915.

Name of this pathway: Metabolic pathways - Pseudomonas syringae CC1557
KEGG pathway psyr01100
